Gut microbiome atlas model msp_0091: Reactions with no subsystem (part 2 of 3)
Organism: Prevotella sp. CAG:604 (metagenomic species pangenome msp_0091)
484 reactions.

159. thiol-containing-reductant:hydroperoxide oxidoreductase, EC 1.11.1.15
   H2O + Alcohol + R-S-S-R -> 2 RSH + ROOH  (cytosol)

160. thiol-containing-reductant:hydroperoxide oxidoreductase, EC 1.11.1.15
   2 RSH + ROOH <-> H2O + ROH + R-S-S-R  (cytosol)

161. glycerol-3-phosphate acyltransferase (C12:0), EC 2.3.1.15
   Glycerol-3-phosphate + Dodecanoyl-ACP -> ACP + 1-dodecanoyl-sn-glycerol 3-phosphate  (cytosol)

162. tetradecanoyl-ACP:[acyl-carrier-protein] transferase, EC 2.3.1.1
   CoA + Myristoyl-ACP <-> Myristoyl-CoA + ACP  (cytosol)

163. myristoyl-glycerol-3-phosphate O-acyltransferase, EC 2.3.1.15
   Glycerol-3-phosphate + Myristoyl-CoA -> CoA + 1-tetradecanoyl-sn-glycerol 3-phosphate  (cytosol)

164. 1-tetradecanoyl-sn-glycerol 3-phosphate O-acyltransferase (n-C14:0), EC 2.3.1.51
   Myristoyl-ACP + 1-tetradecanoyl-sn-glycerol 3-phosphate -> ACP + 1,2-ditetradecanoyl-sn-glycerol 3-phosphate  (cytosol)

165. 1-tetradec-7-enoyl-sn-glycerol 3-phosphate O-acyltransferase (n-C14:1), EC 2.3.1.51
   Tetradecenoyl-ACP + 1-tetradec-7-enoyl-sn-glycerol 3-phosphate <-> ACP + 1,2-ditetradec-7-enoyl-sn-glycerol 3-phosphate  (cytosol)

166. 1-octadec-7-enoyl-sn-glycerol 3-phosphate O-acyltransferase (n-C18:1), EC 2.3.1.51
   Octadecenoyl-ACP + 1-octadec-11-enoyl-sn-glycerol 3-phosphate <-> ACP + 1,2-dioctadec-11-enoyl-sn-glycerol 3-phosphate  (cytosol)

167. glycerol-3-phosphate acyltransferase (C14:1), EC 2.3.1.15
   Glycerol-3-phosphate + Tetradecenoyl-ACP <-> ACP + 1-tetradec-7-enoyl-sn-glycerol 3-phosphate  (cytosol)

168. glycerol-3-phosphate acyltransferase (C18:1), EC 2.3.1.15
   Glycerol-3-phosphate + Octadecenoyl-ACP <-> ACP + 1-octadec-11-enoyl-sn-glycerol 3-phosphate  (cytosol)

169. b-ketoacyl synthetase (Iso-C13:0), EC 2.3.1.41
   6 NADPH + 9 H+ + 3 Malonyl-acyl-carrierprotein- + Iso-C7:0 ACP <-> 3 H2O + 6 NADP + 3 CO2 + 3 ACP + Iso-C13:0 ACP  (cytosol)

170. b-ketoacyl synthetase (Iso-C14:0), EC 2.3.1.41
   8 NADPH + 12 H+ + 4 Malonyl-acyl-carrierprotein- + Iso-C6:0 ACP <-> 4 H2O + 8 NADP + 4 CO2 + 4 ACP + Iso-C14:0 ACP  (cytosol)

171. b-ketoacyl synthetase (Iso-C15:0), EC 2.3.1.41
   8 NADPH + 12 H+ + 4 Malonyl-acyl-carrierprotein- + Iso-C7:0 ACP <-> 4 H2O + 8 NADP + 4 CO2 + 4 ACP + iso-C15:0 ACP  (cytosol)

172. b-ketoacyl synthetase (C15:0), EC 2.3.1.41
   10 NADPH + 15 H+ + 5 Malonyl-acyl-carrierprotein- + Fatty Acid (n-C5:0 ACP) <-> 5 H2O + 10 NADP + 5 CO2 + 5 ACP + pentadecanoyl-ACP (n-C15:0ACP)  (cytosol)

173. b-ketoacyl synthetase (Iso-C16:0), EC 2.3.1.41
   10 NADPH + 15 H+ + 5 Malonyl-acyl-carrierprotein- + Iso-C6:0 ACP <-> 5 H2O + 10 NADP + 5 CO2 + 5 ACP + Iso-C16:0 ACP  (cytosol)

174. b-ketoacyl synthetase (Iso-C17:0), EC 2.3.1.41
   10 NADPH + 15 H+ + 5 Malonyl-acyl-carrierprotein- + Iso-C7:0 ACP <-> 5 H2O + 10 NADP + 5 CO2 + 5 ACP + Iso-C17:0 ACP  (cytosol)

175. b-ketoacyl synthetase (C17:0), EC 2.3.1.41
   12 NADPH + 18 H+ + 6 Malonyl-acyl-carrierprotein- + Fatty Acid (n-C5:0 ACP) <-> 6 H2O + 12 NADP + 6 CO2 + 6 ACP + heptadecanoyl-ACP (n-C17:0ACP)  (cytosol)

176. myristoyl-1-acylglycerol-3-phosphate O-acyltransferase, EC 2.3.1.51
   Myristoyl-CoA + 1-tetradecanoyl-sn-glycerol 3-phosphate -> CoA + 1,2-ditetradecanoyl-sn-glycerol 3-phosphate  (cytosol)

177. 1-tetradecanoyl-sn-glycerol 3-phosphate O-acyltransferase (n-C12:0), EC 2.3.1.51
   Dodecanoyl-ACP + 1-dodecanoyl-sn-glycerol 3-phosphate -> ACP + 1,2-didodecanoyl-sn-glycerol 3-phosphate  (cytosol)

178. glycerol-3-phosphate acyltransferase (C14:0), EC 2.3.1.15
   Glycerol-3-phosphate + Myristoyl-ACP -> ACP + 1-tetradecanoyl-sn-glycerol 3-phosphate  (cytosol)

179. glycerol-3-phosphate acyltransferase (C16:0), EC 2.3.1.15
   Glycerol-3-phosphate + Palmitoyl-ACP -> ACP + 1-hexadecanoyl-sn-glycerol 3-phosphate  (cytosol)

180. 1-hexadecanoyl-sn-glycerol 3-phosphate O-acyltransferase (n-C16:0), EC 2.3.1.51
   Palmitoyl-ACP + 1-hexadecanoyl-sn-glycerol 3-phosphate -> ACP + 1,2-dihexadecanoyl-sn-glycerol 3-phosphate  (cytosol)

181. palmitoyl-1-acylglycerol-3-phosphate O-acyltransferase, EC 2.3.1.51
   Palmitoyl-CoA + 1-hexadecanoyl-sn-glycerol 3-phosphate -> CoA + 1,2-dihexadecanoyl-sn-glycerol 3-phosphate  (cytosol)

182. glycerol-3-phosphate acyltransferase (C16:1), EC 2.3.1.15
   Glycerol-3-phosphate + Hexadecenoyl-ACP -> ACP + 1-hexadec-9-enoyl-sn-glycerol 3-phosphate  (cytosol)

183. 1-hexadec-7-enoyl-sn-glycerol 3-phosphate O-acyltransferase (n-C16:1), EC 2.3.1.51
   Hexadecenoyl-ACP + 1-hexadec-9-enoyl-sn-glycerol 3-phosphate -> ACP + 1,2-dihexadec-9-enoyl-sn-glycerol 3-phosphate  (cytosol)

184. glycerol-3-phosphate acyltransferase (C18:0), EC 2.3.1.15
   Glycerol-3-phosphate + Octadecanoyl-ACP -> ACP + 1-octadecanoyl-sn-glycerol 3-phosphate  (cytosol)

185. 1-octadecanoyl-sn-glycerol 3-phosphate O-acyltransferase (n-C18:0), EC 2.3.1.51
   Octadecanoyl-ACP + 1-octadecanoyl-sn-glycerol 3-phosphate -> ACP + 1,2-dioctadecanoyl-sn-glycerol 3-phosphate  (cytosol)

186. palmitoyl-glycerol-3-phosphate O-acyltransferase, EC 2.3.1.15
   Glycerol-3-phosphate + Palmitoyl-CoA -> CoA + 1-hexadecanoyl-sn-glycerol 3-phosphate  (cytosol)

187. Glycerone phosphate phosphohydrolase (alkaline optimum), EC 3.1.3.1
   H2O + Glycerone-phosphate -> Phosphate + H+ + Glycerone  (cytosol)

188. D-Galactose:NAD+ 1-oxidoreductase, EC 1.1.1.21
   NADH + Dulcose -> NAD + 3 H+ + Galactose  (cytosol)

189. aldose-1-epimerase, EC 5.1.3.3
   beta D-Galactose <-> Galactose  (cytosol)

190. D-Galactose:NADP+ 1-oxidoreductase, EC 1.1.1.21
   NADPH + Dulcose -> NADP + 3 H+ + Galactose  (cytosol)

191. sn-Glycero-3-phospho-1-inositol glycerophosphohydrolase, EC 3.1.4.44, 3.1.4.46
   H2O + sn-glycero-3-Phospho-1-inositol -> Glycerol-3-phosphate + L-Inositol  (cytosol)

192. 5-Methyltetrahyfrofolate:(acceptor) oxidoreductase, EC 1.5.1.20, 1.7.99.5
   5-10-Methylenetetrahydrofolate + FADH2 <-> FAD + 5-Methyltetrahydrofolate  (cytosol)

193. Phenol sulfate sulfohydrolase, EC 3.1.6.1
   H2O + Arylsulfate -> Sulfate + H+ + Phenol  (cytosol)

194. Sulfate adenyltransferase, EC 2.7.7.4
   H2O + ATP + GTP + Sulfate -> Phosphate + PPi + GDP + APS  (cytosol)

195. APSPTi, EC 1.8.4.10
   APS + trdrd -> AMP + Sulfite + trdox  (cytosol)

196. L-methionine:thioredoxin-disulfide S-oxidoreductase [L-methionine, EC 1.8.4.14
   H2O + L-Methionine + trdox <-> trdrd + L-Methionine (R)-S-oxide  (cytosol)

197. cysteine synthase (Thiosulfate), EC 4.2.99.8, 2.5.1.47, 2.5.1.49
   H2S2O3 + O-Acetyl-L-serine + trdrd -> Acetate + Sulfite + L-Cysteine + trdox  (cytosol)

198. O-Acetylhomoserine succinate-lyase (adding cysteine), EC 2.5.1.48
   Selenocysteine + O-Acetylhomoserine <-> Acetate + H+ + Selenocystathionine  (cytosol)

199. Acetate:citrate-(pro-3S)-lyase(thiol-form) ligase (AMP-forming), EC 6.2.1.22
   ATP + Acetate + H+ + Citrate (pro-3S)-lyase (thiol form) <-> PPi + AMP + Citrate (pro-3S)-lyase (acetyl form)  (cytosol)

200. Selenocystathionine Lysteine-lyase (deaminating), EC 4.4.1.1
   H2O + Selenocystathionine <-> NH3 + 2-Oxobutyrate + Selenocysteine  (cytosol)

201. O-Succinyl-L-homoserine succinate-lyase (adding cysteine), EC 2.5.1.48, 4.2.99.9
   Succinate + Cystathionine <-> L-Cysteine + O-Succinyl-L-homoserine  (cytosol)

202. thiazole phosphate synthesis (xylulose 5-phosphate), yeast-specific
   Glycine + H+ + L-Cysteine + D-Xylulose5-phosphate + O-Acetyl-L-homoserine -> 3 H2O + CO2 + NH3 + Pyruvate + Acetate + GABA + 4-Methyl-5--2-phosphoethyl-thiazole  (cytosol)

203. 2'-Deoxyribonucleoside diphosphate:oxidized-thioredoxin, EC 1.17.4.1
   trdrd + Ribonucleoside diphosphate -> H2O + 2'-Deoxyribonucleoside diphosphate + trdox  (cytosol)

204. 2'-Deoxyribonucleoside triphosphate:oxydized-thioredoxin, EC 1.17.4.2
   Ribonucleoside triphosphate + trdrd -> H2O + 2'-Deoxyribonucleoside triphosphate + trdox  (cytosol)

205. S-(5-deoxy-D-ribos-5-yl)-L-homocysteine homocysteine-lyase, EC 4.4.1.21
   H2O + S-Ribosylhomocysteine -> D-Ribose + Homocysteine  (cytosol)

206. N-D-ribosylpurine ribohydrolase, EC 3.2.2.1
   H2O + Nebularine <-> D-Ribose + Purine  (cytosol)

207. Purine nucleoside:orthophosphate ribosyltransferase, EC 2.4.2.1
   Phosphate + H+ + Nebularine <-> Purine + Ribose 1-phosphate  (cytosol)

208. citrate hydro-lyase, EC 4.2.1.3
   Citrate <-> Isocitrate  (cytosol)

209. Cellobiose 2-epimerase, EC 5.1.3.11
   CELB <-> D-Glucosyl-D-mannose  (cytosol)

210. alpha-D-Glucosiduronate glucuronohydrolase, EC 3.2.1.139
   H2O + alpha-D-Glucuronoside -> Alcohol + Glucuronate  (cytosol)

211. Bilirubin beta-diglucuronide glucuronosohydrolase, EC 1.-.-.-, 3.2.1.31
   2 H2O + 6 H+ + Bilirubin-bisglucuronoside + Donor <-> 2 Glucuronate + D-Urobilinogen + Oxidized donor  (cytosol)

212. Lactose 6-phosphate galactohydrolase, EC 3.2.1.23
   H2O + Lactose-6-phosphate -> Phosphate + H+ + LACT  (cytosol)

213. Lactose galactohydrolase, EC 3.2.1.108, 3.2.1.23
   H2O + LACT -> D-Glucose + Galactose  (cytosol)

214. Amylomaltase (maltohexaose), EC 2.4.1.25
   Maltose + Maltohexaose <-> D-Glucose + Maltoheptaose  (cytosol)

215. Glucokinase, EC 2.7.1.2
   ATP + D-Glucose -> ADP + beta-D-Glucose 6-phosphate  (cytosol)

216. beta-glucosidase (methyl-alpha-D-glucoside), EC 3.2.1.21
   H2O + alpha-Methyl-D-glucoside <-> D-Glucose + Methanol  (cytosol)

217. beta-glucosidase, EC 3.2.1.21
   H2O + beta-Methylglucoside <-> D-Glucose + Methanol  (cytosol)

218. Hydorogen-peroxide:hydrogen-peroxide oxidoreductase, EC 1.11.1.6, 1.11.1.7
   H2O2 + Methanol -> 2 H2O + Formaldehyde  (cytosol)

219. Protein-L-glutamate-O4-methyl-ester acylhydrolase, EC 3.1.1.61
   H2O + Protein glutamate methyl ester <-> H+ + Methanol + Protein glutamate  (cytosol)

220. S-Adenosyl-L-methionine:protein-L-glutamate O-methyltransferase, EC 2.1.1.80
   S-Adenosyl-L-methionine + Protein glutamate -> S-Adenosyl-homocysteine + Protein glutamate methyl ester  (cytosol)

221. butanoate:NAD+ delta2-oxidoreductase, EC 1.3.1.31
   NADH + H+ + 2-Butenoate -> NAD + Butyrate  (cytosol)

222. N-Acyl-O-acetylneuraminate O-acetylesterase, EC 3.1.1.53
   H2O + N-Acetyl-O-acetylneuraminate -> Acetate + H+ + Neu5Ac  (cytosol)

223. rxn01340, EC 1.14.14.1
   NADPH + O2 + H+ + Androstenedione -> H2O + NADP + 19-Hydroxyandrostenedione  (cytosol)

224. omega-N-(ADP-D-ribosyl)-L-arginine ADP-ribosylhydrolase, EC 3.2.2.19
   H2O + N(omega)-(ADP-D-ribosyl)-L-arginine <-> L-Arginine + ADPribose  (cytosol)

225. protein-omega-N-(ADP-D-ribosyl)-L-arginine ADP-ribosylhydrolase, EC 3.2.2.19
   H2O + Protein-Nomega-(ADP-D-ribosyl)-L-arginine <-> ADPribose + L-Arginyl-protein  (cytosol)

226. N-Sulfo-D-glucosamine sulfohydrolase, EC 3.10.1.1
   H2O + N-Sulfo-D-glucosamine -> Sulfate + GLUM  (cytosol)

227. Pyrimidine-5'-nucleotide phosphoribo(deoxyribo)hydrolase, EC 3.2.2.10
   H2O + Pyrimidine 5'-nucleotide -> 3 H+ + ribose-5-phosphate + Pyrimidine  (cytosol)

228. Shikimate:NADP+ 5-oxidoreductase, EC 1.1.1.25
   NADPH + H+ + 5-Dehydroshikimate -> NADP + Shikimate  (cytosol)

229. rxn01811, EC 1.14.14.1
   NADPH + O2 + H+ + Testosterone -> H2O + NADP + 19-Hydroxytestosterone  (cytosol)

230. Lactaldehyde:NAD+ 1-oxidoreductase, EC 1.1.1.21
   NADH + H+ + 2-Oxopropanal -> NAD + Lactaldehyde  (cytosol)

231. Propane-1,2-diol:NAD+ 1-oxidoreductase, EC 1.1.1.21
   NADPH + H+ + Lactaldehyde -> NADP + 1,2-Propanediol  (cytosol)

232. Cyclopentanol:NAD+ oxidoreductase, EC 1.1.1.163
   NADH + H+ + Cyclopentanone -> NAD + Cyclopentanol  (cytosol)

233. Hydorogen-peroxide:hydrogen-peroxide oxidoreductase, EC 1.11.1.6
   3 O2 + 2 3-Hydroxyanthranilate -> 3 H2O2 + Cinnavalininate  (cytosol)

234. (R)-10-Hydroxystearate 10-hydro-lyase, EC 4.2.1.53
   H2O + Oleate -> (R)-10-Hydroxystearate  (cytosol)

235. D-O-Phosphoserine phosphohydrolase, EC 3.1.3.3
   H2O + D-O-Phosphoserine -> Phosphate + H+ + D-Serine  (cytosol)

236. dTDPglucose 4-epimerase, EC 5.1.3.2
   dTDPglucose <-> dTDP-galactose  (cytosol)

237. 2-Acetolactate methylmutase, EC 5.4.99.3, 1.1.1.86
   2-Oxo-3-hydroxyisovalerate -> ALCTT  (cytosol)

238. 3'-Ribonucleotide phosphohydrolase, EC 3.1.3.6
   H2O + 3'-Ribonucleotide -> Phosphate + H+ + Ribonucleoside  (cytosol)

239. 1-Palmitoylglycerol-3-phosphate:NADP+ oxidoreductase, EC 1.1.1.101
   NADPH + H+ + Palmitoylglycerone phosphate -> NADP + 1-Palmitoylglycerol 3-phosphate  (cytosol)

240. rxn02425
   H2O + L-methylmalonyl-CoA -> CoA + H+ + Methylmalonate  (cytosol)

241. Nucleoside-2',3'-cyclic-phosphate 3'-nucleotidohydrolase, EC 3.1.4.16
   H2O + 2',3'-Cyclic nucleotide -> Nucleoside 3'-phosphate  (cytosol)

242. Galactosylglycerol galactohydrolase, EC 3.2.1.23
   H2O + Galactosylglycerol -> Glycerol + Galactose  (cytosol)

243. (S,S)-Butane-2,3-diol:NAD+ oxidoreductase, EC 1.1.1.76
   NAD + (S,S)-2,3-Butanediol <-> NADH + H+ + (S)-Acetoin  (cytosol)

244. Digalactosylceramide galactohydrolase, EC 3.2.1.22
   H2O + Digalactosylceramide -> Galactose + Cerebroside  (cytosol)

245. L-Glutaminyl-peptide gamma-gluramyltransferase (cyclizing), EC 2.3.2.5
   H+ + L-Glutaminyl-peptide -> NH3 + 5-Oxoprolyl-peptide  (cytosol)

246. N-Acetylmuramoyl-Ala amidohydrolase, EC 3.5.1.28
   H2O + N-Acetylmuramoyl-Ala <-> L-Alanine + N-Acetyl-D-muramoate  (cytosol)

247. N-Acetylmuramoyl-Ala amidohydrolase, EC 3.5.1.28
   H2O + N-Acetylmuramoyl-Ala <-> L-Alanine + N-Acetylmuramate  (cytosol)

248. O-Succinylbenzoyl-CoA 1,4-dihydroxy-2-naphthoate-lyase, EC 4.1.3.36
   Succinylbenzoyl-CoA -> CoA + 1-4-Dihydroxy-2-naphthoate  (cytosol)

249. Trihexosylceramide N-acetylhexosaminohydrolase, EC 3.2.1.52
   H2O + Globoside -> N-Acetyl-D-chondrosamine + Trihexosylceramide  (cytosol)

250. 3-Phospho-D-erythronate hydro-lyase, EC 4.2.1.11
   3-Phospho-D-erythronate <-> H2O + Phosphoenol-4-deoxy-3-tetrulosonate  (cytosol)

251. (S)-4-Amino-5-oxopentanoate:NADP+ 5-oxidoreductase, EC 1.2.1.41
   NADP + Phosphate + L-Glutamate1-semialdehyde <-> NADPH + L-Glutamyl 1-phosphate  (cytosol)

252. Glycodeoxycholate amidohydrolase, EC 3.5.1.24
   H2O + Glycodeoxycholate <-> Glycine + Deoxycholate  (cytosol)

253. aminopeptidase (pro-gly), EC 3.4.11.2
   H2O + L-Prolinylglycine <-> Glycine + L-Proline  (cytosol)

254. proline oxidase, EC 1.5.1.2
   L-Proline + Ubiquinone-8 -> H+ + 1-Pyrroline-5-carboxylate + Ubiquinol-8  (cytosol)

255. Taurodeoxycholate amidohydrolase, EC 3.5.1.24
   H2O + Taurodeoxycholate <-> Taurine + Deoxycholate  (cytosol)

256. ATP:L-methione S-adenosyltransferase, EC 2.5.1.6
   H2O + ATP + Selenomethionine <-> Phosphate + PPi + Se-Adenosylselenomethionine  (cytosol)

257. dTDP-6-deoxy-L-mannose:NADP+ 4-oxidoreductase, EC 1.1.1.133
   NADPH + H+ + GDP-4-oxo-L-rhamnose -> NADP + GDP-L-rhamnose  (cytosol)

258. rxn03282, EC 1.1.1.1
   NAD + 5beta-Cholestane-3alpha,7alpha,26-triol <-> NADH + H+ + 3alpha,7alpha-Dihydroxy-5beta-cholestan-26-al  (cytosol)

259. ATP:adenylylsulfate 3'-phosphotransferase, EC 2.7.1.25
   ATP + Adenylylselenate <-> ADP + H+ + 3'-Phosphoadenylylselenate  (cytosol)

260. Bilirubin beta-diglucuronide glucuronosohydrolase, EC 3.2.1.31
   2 H2O + 4 H+ + Bilirubin-bisglucuronoside -> 2 Glucuronate + D-Urobilinogen  (cytosol)

261. Undecaprenyl-diphospho-N-acetylmuramoyl-(N-acetylglucosamine)-, EC 6.3.1.2
   ATP + NH3 + Undecaprenyl-diphospho-N-acetylmuramoyl--N-acetylglucosamine-L-ala-D-glu-meso-2-6-diaminopimeloyl-D-ala-D-ala -> ADP + Phosphate + H+ + Undecaprenyl-diphospho-N-acetylmuramoyl-(N-acetylglucosamine)-L-alanyl-D-glutaminyl-meso-2,6-diaminopimeloyl-D-alanyl-D-alanine  (cytosol)

262. Gal-beta1->3GalNAc-beta1->4Gal-beta1->4Glc-beta1->1'Cer, EC 3.2.1.23
   H2O + GA1 -> Galactose + GA2  (cytosol)

263. beta-D-Galactosyl-1,4-beta-D-glucosylceramide, EC 3.2.1.52
   H2O + GA2 -> N-Acetyl-D-chondrosamine + LacCer  (cytosol)

264. Acylneuraminyl hydrolase, EC 3.2.1.18
   H2O + GQ1 -> Neu5Ac + GT1b  (cytosol)

265. rxn03467, EC 3.2.1.18
   H2O + GT1b -> Neu5Ac + GD1b  (cytosol)

266. rxn03548, EC 1.1.1.1
   trans-3-Chloro-2-propene-1-ol -> 2 H+ + 3-Chloroallyl aldehyde  (cytosol)

267. rxn03549, EC 1.1.1.1
   cis-3-Chloro-2-propene-1-ol -> 2 H+ + 3-Chloroallyl aldehyde  (cytosol)

268. Parathion:oxygen oxidoreductase (RH-hydroxylating or -epoxidizing), EC 1.14.14.1
   H2O + DNTP -> H2S + Paraoxon  (cytosol)

269. trans-hexaprenyltranstransferase, EC 2.5.1.30
   Isopentenyldiphosphate + all-trans-Hexaprenyl diphosphate -> PPi + all-trans-Heptaprenyl diphosphate  (cytosol)

270. rxn12008, EC 2.5.1.-
   Isopentenyldiphosphate + all-trans-Heptaprenyl diphosphate -> PPi + Farnesylfarnesylgeraniol  (cytosol)

271. (E)-octaprenyl-diphosphate:isopentenyl-diphosphate, EC 2.5.1.11
   Isopentenyldiphosphate + Farnesylfarnesylgeraniol -> PPi + Solanesyl diphosphate  (cytosol)

272. (E)-nonaprenyl-diphosphate:isopentenyl-diphosphatenonaprenyltranstransferase, EC 2.5.1.-
   Isopentenyldiphosphate + Solanesyl diphosphate -> PPi + all trans Decaprenyl diphosphate  (cytosol)

273. di-trans,poly-cis-decaprenyl-diphosphate:isopentenyl-diphosphate, EC 2.5.1.31
   Isopentenyldiphosphate + all trans Decaprenyl diphosphate -> PPi + Bactoprenyl diphosphate  (cytosol)

274. murein polymerizing transglycosylase 2 (three linked units)
   Undecaprenyl-diphospho-N-acetylmuramoyl--N-acetylglucosamine-L-ala-D-glu-meso-2-6-diaminopimeloyl-D-ala-D-ala + two linked disacharide pentapeptide murein units (uncrosslinked, middle of chain) <-> Bactoprenyl diphosphate + three linked disacharide pentapeptide murein units (uncrosslinked, middle of chain)  (cytosol)

275. murein crosslinking transpeptidase 1A:(A2pm->D-ala) (periplasm)
   three linked disacharide pentapeptide murein units (uncrosslinked, middle of chain) <-> 2 D-Alanine + three disacharide linked murein units (pentapeptide crosslinked tetrapeptide (A2pm->D-ala) tetrapeptide corsslinked tetrapeptide (A2pm->D-ala)) (middle of chain)  (cytosol)

276. murein D,D-carboxypeptidase (murein5px4p) (periplasm), EC 3.4.16.4
   H2O + two disacharide linked murein units, pentapeptide crosslinked tetrapeptide (A2pm->D-ala) (middle of chain) <-> D-Alanine + two disacharide linked murein units, tetrapeptide corsslinked tetrapeptide (A2pm->D-ala) (middle of chain)  (cytosol)

277. murein D,D-carboxypeptidase (murein5px4px4p) (periplasm), EC 3.4.16.4
   H2O + three disacharide linked murein units (pentapeptide crosslinked tetrapeptide (A2pm->D-ala) tetrapeptide corsslinked tetrapeptide (A2pm->D-ala)) (middle of chain) <-> D-Alanine + three disacharide linked murein units (tetrapeptide crosslinked tetrapeptide (A2pm->D-ala) & tetrapeptide corsslinked tetrapeptide (A2pm->D-ala)) (middle of chain)  (cytosol)

278. murein D,D-carboxypeptidase (murein5p5p) (periplasm), EC 3.4.16.4
   H2O + two linked disacharide pentapeptide murein units (uncrosslinked, middle of chain) <-> D-Alanine + two linked disacharide pentapeptide and tetrapeptide murein units (uncrosslinked, middle of chain)  (cytosol)

279. murein D,D-carboxypeptidase (murein5p4p) (periplasm), EC 3.4.16.4
   H2O + two linked disacharide pentapeptide and tetrapeptide murein units (uncrosslinked, middle of chain) <-> D-Alanine + two linked disacharide tetrapeptide murein units (uncrosslinked, middle of chain)  (cytosol)

280. murein D,D-carboxypeptidase (murein5p3p) (periplasm), EC 3.4.16.4
   H2O + two linked disacharide pentapeptide and tripeptide murein units (uncrosslinked, middle of chain) <-> D-Alanine + two linked disacharide tetrapeptide and tripeptide murein units (uncrosslinked, middle of chain)  (cytosol)

281. murein L,D-carboxypeptidase (murein4p3p) (periplasm), EC 3.4.17.13
   H2O + two linked disacharide tetrapeptide and tripeptide murein units (uncrosslinked, middle of chain) <-> D-Alanine + two linked disacharide tripeptide murein units (uncrosslinked, middle of chain)  (cytosol)

282. D-alanine-poly(phosphoribitol) ligase, EC 6.1.1.13
   45 ATP + 45 D-Alanine + Prenol-45n teichoic acid -> 45 PPi + 45 AMP + Prenol-45n teichoic acid-alanine substituted  (cytosol)

283. murein D,D-endopeptidase (murein5px4p) (periplasm)
   H2O + two disacharide linked murein units, pentapeptide crosslinked tetrapeptide (A2pm->D-ala) (middle of chain) <-> two linked disacharide pentapeptide and tetrapeptide murein units (uncrosslinked, middle of chain)  (cytosol)

284. L-serine:NADP+ 3-oxidoreductase, EC 1.1.1.276
   NADPH + H+ + 2-Aminomalonate semialdehyde -> NADP + L-Serine  (cytosol)

285. Phosphatidylserine syntase (Ecoli), EC 2.7.8.8
   L-Serine + CDP-diacylglycerol -> CMP + phosphatidylserine (Ecoli)  (cytosol)

286. Phosphatidylserine decarboxylase (Ecoli), EC 4.1.1.65
   H+ + phosphatidylserine (Ecoli) -> CO2 + Phosphatidylethanolamine (Ecoli)  (cytosol)

287. rxn04286
   dTDP-4-oxo-6-deoxy-D-glucose <-> dTDP-3-oxo-6-deoxy-D-glucose  (cytosol)

288. ferreirin:NADP+ oxidoreductase, EC 1.3.1.45
   NADPH + H+ + Dehydroferreirin <-> NADP + Ferreirin  (cytosol)

289. rxn04866, EC 1.1.1.271
   NADPH + H+ + GDP-4-keto-6-L-deoxygalactose -> NADP + GDP-L-fucose  (cytosol)

290. L-iditol:NAD+ 2-oxidoreductase, EC 1.1.1.14
   NADH + H+ + L-Sorbose -> NAD + L-Iditol  (cytosol)

291. 5'-ribonucleotide phosphohydrolase, EC 3.1.3.5
   H2O + 5'-Ribonucleotide -> Phosphate + H+ + Ribonucleoside  (cytosol)

292. S-prenyl-L-cysteine:oxygen oxidoreductase, EC 1.8.3.5
   H2O + O2 + Prenyl-L-cysteine -> H2O2 + L-Cysteine + Prenal  (cytosol)

293. 3-Acylpyruvate acylhydrolase, EC 3.7.1.5
   H2O + 3-Acylpyruvate -> Pyruvate + Carboxylic acid + H+  (cytosol)

294. Secondary_alcohol:NAD+ oxidoreductase, EC 1.1.1.1
   NADH + H+ + Ketone -> NAD + Secondary alcohol  (cytosol)

295. Orthophosphoric-monoester phosphohydrolase (alkaline optimum), EC 3.1.3.1, 3.1.3.2
   H2O + Phosphate monoester -> Phosphate + Alcohol + H+  (cytosol)

296. L-Histidinal:NAD+ oxidoreductase, EC 1.1.1.23
   2 NADH + H+ + L-Histidine -> H2O + 2 NAD + L-Histidinal  (cytosol)

297. (S)-2-Hydroxy-acid:oxygen 2-oxidoreductase, EC 1.1.3.15
   O2 + (S)-2-Hydroxyacid -> H2O2 + 2-Oxo acid  (cytosol)

298. rxn05778, EC 1.4.1.1, 1.4.1.2, 1.4.1.3, 1.4.1.4, 1.4.1.5, 1.4.1.7, 1.4.1.8, 1.4.1.9, 1.4.1.10, 1.4.1.12, 1.4.1.15, 1.4.1.19, 1.4.1.20
   NADH + NH3 + 2-Oxo acid -> H2O + NAD + alpha-Amino acid  (cytosol)

299. rxn05779, EC 1.4.1.1, 1.4.1.2, 1.4.1.3, 1.4.1.4, 1.4.1.5, 1.4.1.7, 1.4.1.8, 1.4.1.9, 1.4.1.10, 1.4.1.12, 1.4.1.15, 1.4.1.19, 1.4.1.20
   NADPH + NH3 + 2-Oxo acid -> H2O + NADP + alpha-Amino acid  (cytosol)

300. acyl-[acyl-carrier-protein]:NAD+ oxidoreductase, EC 1.3.1.9
   NADH + H+ + trans-2,3-Dehydroacyl-[acyl-carrier protein] -> NAD + Acyl-[acyl-carrier protein]  (cytosol)

301. Acyl-[acyl-carrier protein]:NADP+ oxidoreductase (A-specific), EC 1.3.1.10, 1.3.1.39
   NADPH + H+ + trans-2,3-Dehydroacyl-[acyl-carrier protein] -> NADP + Acyl-[acyl-carrier protein]  (cytosol)

302. NADH:ubiquinone oxidoreductase, EC 1.6.5.3
   NADH + H+ + Q -> NAD + QH2  (cytosol)

303. Hydorogen-peroxide:hydrogen-peroxide oxidoreductase, EC 1.11.1.6
   2 O2 + 2 3-Hydroxyanthranilate -> 2 H2O2 + 2 H+ + Cinnavalininate  (cytosol)

304. rxn06285, EC 2.1.1.72
   S-Adenosyl-L-methionine + DNA adenine -> S-Adenosyl-homocysteine + H+ + DNA 6-methylaminopurine  (cytosol)

305. S-Adenosyl-L-methionine:DNA-cytosine N-methyltransferase, EC 2.1.1.113
   S-Adenosyl-L-methionine + DNA cytosine -> S-Adenosyl-homocysteine + H+ + DNA N4-methylcytosine  (cytosol)

306. tRNA-uridine uracilmutase, EC 5.4.99.12
   tRNA uridine -> tRNA pseudouridine  (cytosol)

307. alpha-L-fucoside fucohydrolase, EC 3.2.1.51
   H2O + alpha-L-Fucoside -> Alcohol + L-Fucose  (cytosol)

308. (3R)-3-Hydroxyacyl-CoA hydro-lyase, EC 4.2.1.17
   (R)-3-Hydroxyacyl-CoA <-> H2O + cis-2,3-Dehydroacyl-CoA  (cytosol)

309. ADP-D-ribosyl-[dinitrogen reductase] ADPribosylhydrolase, EC 3.2.2.24
   H2O + ADP-D-ribosyl-[dinitrogen reductase] <-> ADP-D-ribose + [Dinitrogen reductase]  (cytosol)

310. rxn06394, EC 3.2.1.18
   H2O + GM3 -> Neu5Ac + LacCer  (cytosol)

311. 5,10-Methylenetetrahydrofolate:tRNA-UpsiC, EC 2.1.1.74
   5-10-Methylenetetrahydrofolate + FADH2 + tRNA UpsiC -> FAD + Tetrahydrofolate + tRNA TpsiC  (cytosol)

312. tRNA-guanine:queuine tRNA-ribosyltransferase, EC 2.4.2.29
   Base Q + tRNA guanine -> H+ + Guanine + tRNA queuine  (cytosol)

313. Monoamide of a dicarboxylic acid amidohydrolase, EC 3.5.1.3
   H2O + Monoamide of a dicarboxylic acid -> NH3 + Dicarboxylate  (cytosol)

314. (S)-2-haloacid halidohydrolase, EC 3.8.1.2, 3.8.1.10
   H2O + (S)-2-Haloacid <-> 2 H+ + Halide + (R)-2-Hydroxyacid  (cytosol)

315. NADH:protein-disulfide oxidoreductase, EC 1.8.1.8
   NAD + Protein dithiol -> NADH + H+ + Protein disulfide  (cytosol)

316. NADPH:protein-disulfide oxidoreductase, EC 1.8.1.8
   NADP + Protein dithiol <-> NADPH + H+ + Protein disulfide  (cytosol)

317. UDPglucose:poly(glycerol-phosphate) alpha-D-glucosyltransferase, EC 2.4.1.52
   UDP-glucose + (Glycerophosphate)n <-> UDP + alpha-D-Glucosylpoly(glycerol phosphate)  (cytosol)

318. S-(2-Hydroxyacyl)glutathione hydrolase, EC 3.1.2.6
   H2O + S-(2-Hydroxyacyl)glutathione -> GSH + 2-Hydroxy carboxylate  (cytosol)

319. Alkane,reduced-flaboprotein:oxygen oxidoreductase (RH-hydroxylating, EC 1.14.14.1
   O2 + RH + Reduced flavoprotein -> H2O + ROH + Oxidized flavoprotein  (cytosol)

320. Aminoacyl-tRNA aminoacylhydrolase, EC 3.1.1.29
   H2O + N-Substituted aminoacyl-tRNA -> H+ + tRNA + N-Substituted amino acid  (cytosol)

321. Digalactosyl-diacylglycerol galactohydrolase, EC 3.2.1.22
   H2O + DGDG -> Galactose + MGDG  (cytosol)

322. Biotin:apo-[acetyl-CoA:carbondioxide ligase (ADP-forming)] ligase, EC 6.3.4.15
   ATP + H+ + BIOT + Apo-[acetyl-CoA carboxylase] -> PPi + AMP + Holo-[acetyl-CoA carboxylase]  (cytosol)

323. rxn06760, EC 3.2.1.18
   H2O + GD1a -> Neu5Ac + GM1  (cytosol)

324. D-Galactosyl-N-acetyl-D-galactosaminyl-(N-acetylneuraminyl)-D-, EC 3.2.1.23
   H2O + GM1 -> Galactose + GM2  (cytosol)

325. rxn06752, EC 3.2.1.18
   H2O + GM2 -> Neu5Ac + GA2  (cytosol)

326. Formate acetyltransferase-glycine, EC 1.97.1.4
   S-Adenosyl-L-methionine + Dihydroflavodoxin + [Formate C-acetyltransferase]-glycine <-> L-Methionine + 5'-Deoxyadenosine + Flavodoxin semiquinone + [Formate C-acetyltransferase]-glycin-2-yl radical  (cytosol)

327. Cyanoglycoside glucohydrolase, EC 3.2.1.21
   H2O + Cyanoglycoside -> D-Glucose + Cyanohydrin  (cytosol)

328. rxn06889, EC 1.1.1.1
   cis-3-Chloro-2-propene-1-ol -> 2 H+ + cis-3-Chloroallyl aldehyde  (cytosol)

329. Formyl-L-methionyl peptide amidohydrolase, EC 3.5.1.88
   H2O + Formyl-L-methionyl peptide <-> Formate + H+ + Methionyl peptide  (cytosol)